blankName (saracardoso/Metabolic_Models): Retinol metabolism
Organism: Homo sapiens
63 reactions and 99 genes.

1. MAR06632, EC 1.1.1.300
   NADP+ + retinol => H+ + NADPH + retinal  (endoplasmic reticulum)
   Genes: RDH11 or DHRS9 or RDH8 or RDH10 or RDH12 or DHRS3

2. MAR06647, EC 1.2.1.36
   H2O + NAD+ + retinal => 2 H+ + NADH + retinoate  (endoplasmic reticulum)
   Genes: ALDH1A2 or ALDH1A1

3. MAR06658, EC 1.14.14.1
   H+ + NADPH + O2 + retinoate => 18-hydroxy-all-trans-retinoate + H2O + NADP+  (endoplasmic reticulum)
   Genes: CYP3A43 or CYP2D6 or CYP3A5 or CYP2C18 or CYP2E1 or CYP2J2 or CYP19A1 or CYP1B1 or CYP2C9 or CYP2C8 or CYP1A1 or CYP1A2 or CYP4B1 or CYP2U1 or CYP3A4 or CYP3A7 or CYP2C19 or CYP2S1 or CYP4F11 or CYP4Z1 or CYP4F12 or CYP4X1 or CYP4F8 or CYP2B6 or CYP2F1 or CYP2A13 or CYP2A7 or CYP2A6
   Evidence: PMID 12091498, 10823918

4. MAR06701, EC 1.14.-.-
   H+ + NADPH + O2 + retinoate => 4-hydroxy-all-trans-retinoate + H2O + NADP+  (endoplasmic reticulum)
   Genes: CYP26A1

5. MAR06703, EC 1.14.-.-
   4-hydroxy-all-trans-retinoate + H+ + NADPH + O2 => 4-oxo-all-trans-retinoate + 2 H2O + NADP+  (endoplasmic reticulum)
   Genes: CYP26B1

6. MAR08713, EC 2.4.1.17
   retinoate + UDP-glucuronate => retinoyl-glucuronide + UDP  (endoplasmic reticulum)
   Genes: UGT1A1 or UGT1A8 or UGT1A10

7. MAR06649, EC 1.14.14.1
   H+ + NADPH + O2 + retinal => 4-OH-retinal + H2O + NADP+  (endoplasmic reticulum)
   Genes: CYP1A2
   Evidence: PMID 9647871

8. MAR06650
   retinal => 9-cis-retinal  (endoplasmic reticulum)
   Genes: RBP2 or RBP1
   Evidence: PMID 9647871

9. MAR06652, EC 1.2.1.36
   9-cis-retinal + H2O + NAD+ <=> 9-cis-retinoate + 2 H+ + NADH  (endoplasmic reticulum)
   Genes: ALDH1A2 or ALDH1A1
   Evidence: PMID 11007799, 11279029, 10559215

10. MAR06660
   9-cis-retinoate => retinoate  (endoplasmic reticulum)
   Evidence: PMID 9647871 Closed in the default model.

11. MAR06665, EC 1.14.-.-
   9-cis-retinoate + NADPH + O2 => 4-oxo-9-cis-retinoate + H+ + H2O + NADP+  (endoplasmic reticulum)
   Genes: CYP26B1
   Evidence: PMID 12091498, 10823918

12. MAR06669, EC 2.4.1.17
   4-oxo-9-cis-retinoate + UDP-glucuronate => 4-oxo-9-cis-retinoyl-beta-glucuronide + UDP  (endoplasmic reticulum)
   Genes: UGT2B10 or UGT2A3 or UGT2B28 or UGT3A1 or UGT2B4 or UGT1A6 or UGT3A2 or UGT2B7 or UGT2A1 or UGT2B15 or UGT2B17 or UGT2B11 or UGT1A5 or UGT1A9 or UGT1A1 or UGT1A8 or UGT1A10 or UGT1A3 or UGT1A7 or UGT1A4
   Evidence: PMID 8295481

13. MAR06654, EC 1.14.14.1
   9-cis-retinal + H+ + NADPH + O2 => 4-OH-9-cis-retinal + H2O + NADP+  (endoplasmic reticulum)
   Genes: CYP1A2
   Evidence: PMID 9647871

14. MAR06656, EC 1.14.14.1
   4-OH-9-cis-retinal + H+ + NADPH + O2 => 4-oxo-9-cis-retinal + 2 H2O + NADP+  (endoplasmic reticulum)
   Genes: CYP1A2

15. MAR06673
   13-cis-retinal <=> retinal  (endoplasmic reticulum)
   Evidence: PMID 9647871

16. MAR06633, EC 1.1.1.1, 1.1.1.105
   NAD+ + retinol => H+ + NADH + retinal  (endoplasmic reticulum)
   Genes: HSD17B6 or RDH5 or ADHFE1 or SDR16C5 or ADH6 or ADH1A or ADH7 or ADH1B or ADH5 or ADH4 or ADH1C Closed in the default model.

17. MAR06636, EC 3.1.1.1, 3.1.1.3
   H2O + retinyl-ester => H+ + retinol + fatty acid pool  (cytosol)
   Genes: PNPLA4 or LIPE or PNPLA3 or LIPG or AADAC or DAGLA or RBP4 or CES5A or DAGLB or LIPC or CEL or CES3 or CES2 or PNLIP or PNPLA2 or LIPF or PNLIPRP1 or CES1 or PNLIPRP3 or PNLIPRP2 Closed in the default model.

18. MAR06630, EC 1.1.1.300
   NADP+ + retinol => H+ + NADPH + retinal  (cytosol)
   Genes: RDH11 or DHRS9 or RDH8 or RDH10 or RDH12 or DHRS3 Closed in the default model.

19. MAR06646, EC 1.2.1.36
   H2O + NAD+ + retinal => 2 H+ + NADH + retinoate  (cytosol)
   Genes: ALDH1A2 or ALDH1A1 Closed in the default model.

20. MAR06657, EC 1.14.14.1
   H+ + NADPH + O2 + retinoate => 18-hydroxy-all-trans-retinoate + H2O + NADP+  (cytosol)
   Genes: CYP3A43 or CYP2D6 or CYP3A5 or CYP2C18 or CYP2E1 or CYP2J2 or CYP19A1 or CYP1B1 or CYP2C9 or CYP2C8 or CYP1A1 or CYP1A2 or CYP4B1 or CYP2U1 or CYP3A4 or CYP3A7 or CYP2C19 or CYP2S1 or CYP4F11 or CYP4Z1 or CYP4F12 or CYP4X1 or CYP4F8 or CYP2B6 or CYP2F1 or CYP2A13 or CYP2A7 or CYP2A6
   Evidence: PMID 12091498, 10823918

21. MAR06661
   13-cis-retinoate <=> retinoate  (cytosol)
   Genes: GSTM1
   Evidence: PMID 9647871

22. MAR06700, EC 1.14.-.-
   H+ + NADPH + O2 + retinoate => 4-hydroxy-all-trans-retinoate + H2O + NADP+  (cytosol)
   Genes: CYP26A1

23. MAR06702, EC 1.14.-.-
   4-hydroxy-all-trans-retinoate + H+ + NADPH + O2 => 4-oxo-all-trans-retinoate + 2 H2O + NADP+  (cytosol)
   Genes: CYP26B1

24. MAR08698
   2 H+ + NADPH + retinoate => H2O + NADP+ + retinal  (cytosol) Closed in the default model.

25. MAR06648, EC 1.14.14.1
   H+ + NADPH + O2 + retinal => 4-OH-retinal + H2O + NADP+  (cytosol)
   Genes: CYP1A2
   Evidence: PMID 9647871

26. MAR06651
   retinal => 11-cis-retinal  (cytosol)
   Genes: RBP2 or RBP1 Closed in the default model.

27. MAR06638, EC 1.1.1.105
   11-cis-retinal + H+ + NADH => 11-cis-retinol + NAD+  (cytosol)
   Genes: HSD17B6 or RDH5 or RDH16 or RLBP1 or DHRS4 or SDR16C5 or DHRS4L2 or RBP3 Closed in the default model.

28. MAR08711
   11-cis-retinol <=> retinol  (cytosol)

29. MAR06631, EC 1.1.1.1, 1.1.1.105
   NAD+ + retinol => H+ + NADH + retinal  (cytosol)
   Genes: HSD17B6 or RDH5 or ADHFE1 or SDR16C5 or ADH6 or ADH1A or ADH7 or ADH1B or ADH5 or ADH4 or ADH1C Closed in the default model.

30. MAR06690
   APE + H+ + H2O <=> PE-LD pool + retinal  (cytosol)

31. MAR06691
   A2PE-H2 + H2O <=> APE + H+ + retinal  (cytosol)

32. MAR08702
   9-cis-retinal <=> retinal  (cytosol)

33. MAR06634, EC 1.14.-.-
   NADPH + O2 + retinol => 4-oxoretinol + H+ + H2O + NADP+  (cytosol)
   Genes: CYP26A1

34. MAR06641, EC 1.14.-.-
   H+ + NADPH + O2 + retinol => 4-hydroxyvitamin A1 + H2O + NADP+  (cytosol)
   Genes: CYP26B1
   Evidence: PMID 9581846

35. MAR06643
   retinol => 9-cis-retinol  (cytosol)
   Genes: RBP2 or RBP1

36. MAR06645
   retinol => 13-cis-retinol  (cytosol)
   Genes: RBP2 or RBP1

37. MAR08710, EC 1.1.1.315
   13-cis-retinal + H+ + NADH <=> 13-cis-retinol + NAD+  (cytosol)
   Genes: RDH5

38. MAR08709, EC 1.1.1.105
   11-cis-retinal + H+ + NADPH => 11-cis-retinol + NADP+  (cytosol)
   Genes: HSD17B6 or RDH5 or RDH16 or RLBP1 or DHRS4 or SDR16C5 or DHRS4L2 or RBP3 Closed in the default model.

39. MAR08700
   H+ + NADPH + O2 + retinoate => 4-hydroxyretinoic acid + H2O + NADP+  (cytosol)
   Genes: CYP2J2 or CYP2C9 or CYP2C8 Closed in the default model.

40. MAR06637, EC 3.1.1.64
   H2O + retinyl-ester => 11-cis-retinol + H+ + fatty acid pool  (cytosol)
   Genes: RPE65 Closed in the default model.

41. MAR06642, EC 1.14.-.-
   H+ + NADPH + O2 + retinol => 4-hydroxyvitamin A1 + H2O + NADP+  (endoplasmic reticulum)
   Genes: CYP26B1
   Evidence: PMID 9581846

42. MAR06644, EC 1.1.1.105
   9-cis-retinal + H+ + NADH => 9-cis-retinol + NAD+  (cytosol)
   Genes: HSD17B6 or RDH5 or RDH16 or RLBP1 or DHRS4 or SDR16C5 or DHRS4L2 or RBP3 Closed in the default model.

43. MAR06653, EC 1.14.14.1
   9-cis-retinal + H+ + NADPH + O2 => 4-OH-9-cis-retinal + H2O + NADP+  (cytosol)
   Genes: CYP1A2
   Evidence: PMID 9647871

44. MAR06655, EC 1.14.14.1
   4-OH-9-cis-retinal + H+ + NADPH + O2 => 4-oxo-9-cis-retinal + 2 H2O + NADP+  (cytosol)
   Genes: CYP1A2

45. MAR06659
   9-cis-retinoate => retinoate  (cytosol)
   Evidence: PMID 9647871 Closed in the default model.

46. MAR06664, EC 1.14.-.-
   9-cis-retinoate + NADPH + O2 => 4-oxo-9-cis-retinoate + H+ + H2O + NADP+  (cytosol)
   Genes: CYP26B1
   Evidence: PMID 12091498, 10823918

47. MAR06668, EC 2.4.1.17
   4-oxo-9-cis-retinoate + UDP-glucuronate <=> 4-oxo-9-cis-retinoyl-beta-glucuronide + UDP  (cytosol)
   Genes: UGT2B10 or UGT2A3 or UGT2B28 or UGT3A1 or UGT2B4 or UGT1A6 or UGT3A2 or UGT2B7 or UGT2A1 or UGT2B15 or UGT2B17 or UGT2B11 or UGT1A5 or UGT1A9 or UGT1A1 or UGT1A8 or UGT1A10 or UGT1A3 or UGT1A7 or UGT1A4
   Evidence: PMID 8295481

48. MAR06672
   13-cis-retinal => retinal  (cytosol)
   Evidence: PMID 9647871 Closed in the default model.

49. MAR06674, EC 1.2.1.36
   13-cis-retinal + H2O + NAD+ => 2 H+ + NADH + retinoate  (endoplasmic reticulum)
   Genes: ALDH1A2 or ALDH1A1
   Evidence: PMID 10559215 Closed in the default model.

50. MAR06675, EC 1.2.1.36
   13-cis-retinal + H2O + NAD+ => 13-cis-retinoate + 2 H+ + NADH  (cytosol)
   Genes: ALDH1A2 or ALDH1A1
   Evidence: PMID 10559215, 11007799 Closed in the default model.

51. MAR06679, EC 2.4.1.17
   13-cis-retinoate + UDP-glucuronate => 13-cis-retinoyl-glucuronide + UDP  (cytosol)
   Genes: UGT2B10 or UGT2A3 or UGT2B28 or UGT3A1 or UGT2B4 or UGT1A6 or UGT3A2 or UGT2B7 or UGT2A1 or UGT2B15 or UGT2B17 or UGT2B11 or UGT1A5 or UGT1A9 or UGT1A1 or UGT1A8 or UGT1A10 or UGT1A3 or UGT1A7 or UGT1A4
   Evidence: PMID 10702251

52. MAR06687, EC 1.14.-.-
   13-cis-retinoate + H+ + NADPH + O2 => 5,8-epoxy-13-cis-retinoate + H2O + NADP+  (cytosol)
   Genes: CYP26B1
   Evidence: PMID 11221542

53. MAR06676, EC 1.2.1.36
   13-cis-retinal + H2O + NAD+ => 13-cis-retinoate + 2 H+ + NADH  (endoplasmic reticulum)
   Genes: ALDH1A2 or ALDH1A1
   Evidence: PMID 10559215, 11007799 Closed in the default model.

54. MAR06662
   13-cis-retinoate => retinoate  (endoplasmic reticulum)
   Evidence: PMID 9647871 Closed in the default model.

55. MAR06680, EC 2.4.1.17
   13-cis-retinoate + UDP-glucuronate => 13-cis-retinoyl-beta-D-glucuronide + UDP  (endoplasmic reticulum)
   Genes: UGT2B10 or UGT2A3 or UGT2B28 or UGT3A1 or UGT2B4 or UGT1A6 or UGT3A2 or UGT2B7 or UGT2A1 or UGT2B15 or UGT2B17 or UGT2B11 or UGT1A5 or UGT1A9 or UGT1A1 or UGT1A8 or UGT1A10 or UGT1A3 or UGT1A7 or UGT1A4
   Evidence: PMID 10702251

56. MAR06682, EC 1.14.-.-
   13-cis-retinoate + H+ + NADPH + O2 => 4-oxo-13-cis-retinoate + H2O + NADP+  (endoplasmic reticulum)
   Genes: CYP26B1
   Evidence: PMID 12091498, 10823918

57. MAR08717, EC 2.4.1.17
   13-cis-retinoate + UDP-glucuronate => 13-cis-retinoyl-glucuronide + UDP  (endoplasmic reticulum)
   Genes: UGT1A1 or UGT1A8 or UGT1A10 Closed in the default model.

58. MAR06677, EC 1.14.-.-
   13-cis-retinal + H+ + NADPH + O2 => 4-OH-13-cis-retinal + H2O + NADP+  (cytosol)
   Genes: CYP26A1
   Evidence: PMID 9647871

59. MAR06678, EC 1.14.-.-
   13-cis-retinal + H+ + NADPH + O2 => 4-OH-13-cis-retinal + H2O + NADP+  (endoplasmic reticulum)
   Genes: CYP26A1
   Evidence: PMID 9647871

60. MAR06692
   A2PE-H2 + FAD <=> A2PE + FADH2  (cytosol)

61. MAR06693
   A2PE + H2O <=> H+ + N-retinylidene-N-retinylethanolamine + phosphatidate-LD-PE pool  (cytosol)

62. MAR08697, EC 3.1.6.14
   beta-carotene + O2 => 2 retinal  (cytosol)
   Genes: BCO1

63. MAR08699
   13-cis-retinal + H2O + NADP+ => 13-cis-retinoate + 2 H+ + NADPH  (cytosol) Closed in the default model.

Genes: RDH11, DHRS9, RDH8, RDH10, RDH12, DHRS3, HSD17B6, RDH5, ADHFE1, SDR16C5, ADH6, ADH1A, ADH7, ADH1B, ADH5, ADH4, ADH1C, CYP26A1, PNPLA4, LIPE, PNPLA3, LIPG, AADAC, DAGLA, RBP4, CES5A, DAGLB, LIPC, CEL, CES3, CES2, PNLIP, PNPLA2, LIPF, PNLIPRP1, CES1, PNLIPRP3, PNLIPRP2, RPE65, RDH16, RLBP1, DHRS4, DHRS4L2, RBP3, CYP26B1, RBP2, RBP1, ALDH1A2, ALDH1A1, CYP1A2, CYP3A43, CYP2D6, CYP3A5, CYP2C18, CYP2E1, CYP2J2, CYP19A1, CYP1B1, CYP2C9, CYP2C8, CYP1A1, CYP4B1, CYP2U1, CYP3A4, CYP3A7, CYP2C19, CYP2S1, CYP4F11, CYP4Z1, CYP4F12, CYP4X1, CYP4F8, CYP2B6, CYP2F1, CYP2A13, CYP2A7, CYP2A6, GSTM1, UGT2B10, UGT2A3, UGT2B28, UGT3A1, UGT2B4, UGT1A6, UGT3A2, UGT2B7, UGT2A1, UGT2B15, UGT2B17, UGT2B11, UGT1A5, UGT1A9, UGT1A1, UGT1A8, UGT1A10, UGT1A3, UGT1A7, UGT1A4, BCO1